One subsystem of iMF217_v2 (mfondi/CDKL5_recombinant_production), a genome-scale metabolic model of an organism or community that the file does not name: 12 reactions and 8 genes.
The model file names no subsystems; reactions are grouped by the subsystem or pathway that their identifiers have in BiGG, VMH, KEGG or MetaCyc, so a group may be only a fragment of its pathway.

- NADP + 2-C-methyl-D-erythritol4-phosphate <-> NADPH + H+ + 1-deoxy-D-xylulose5-phosphate in the cytosol. 1-Deoxy-D-xylulose-5-phosphate isomeroreductase (EC 1.1.1.267), encoded by PSHA_RS10030. KEGG_RID:R05688
PROTEIN_CLASS:1.1.1.267
- CTP + 2-C-methyl-D-erythritol4-phosphate <-> PPi + 4--cytidine5-diphospho-2-C-methyl-D-erythritol in the cytosol. CTP: 2-C-Methyl-D-erythritol 4-phosphate cytidylyltransferase (EC 2.7.7.60), encoded by PSHA_RS03345. KEGG_RID:R05633
PROTEIN_CLASS:2.7.7.60
- ATP + 4--cytidine5-diphospho-2-C-methyl-D-erythritol <-> ADP + 2-phospho-4--cytidine5-diphospho-2-C-methyl-D-erythritol in the cytosol. ATP: 4-(Cytidine 5'-diphospho)-2-C-methyl-D-erythritol (EC 2.7.1.148), encoded by PSHA_RS05195. KEGG_RID:R05634
PROTEIN_CLASS:2.7.1.148
- 2-phospho-4--cytidine5-diphospho-2-C-methyl-D-erythritol <-> CMP + 2-C-methyl-D-erythritol2-4-cyclodiphosphate in the cytosol. 2-Phospho-4-(cytidine 5'-diphospho)-2-C-methyl-D-erythritol (EC 4.6.1.12), encoded by PSHA_RS03350. KEGG_RID:R05637
PROTEIN_CLASS:4.6.1.12
- NADH + H+ + 1-Hydroxy-2-methyl-2-butenyl 4-diphosphate <-> H2O + NAD + Isopentenyldiphosphate in the cytosol. 1-hydroxy-2-methyl-2-(E)-butenyl 4-diphosphate reductase (ipdp) (EC 1.17.1.2), encoded by PSHA_RS04495. KEGG_RID:R08209
- Isopentenyldiphosphate + Farnesyldiphosphate -> PPi + Geranylgeranyl diphosphate in the cytosol. trans,trans-Farnesyl-diphosphate:isopentenyl-diphosphate (EC 2.5.1.29), encoded by PSHA_RS13075 or PSHA_RS11650. KEGG_RID:R02061
PROTEIN_CLASS:2.5.1.29
- Isopentenyldiphosphate + Geranyldiphosphate -> PPi + Farnesyldiphosphate in the cytosol. Geranyl-diphosphate:isopentenyl-diphosphate geranyltrans-transferase (EC 2.5.1.10), encoded by (PSHA_RS13075 and PSHA_RS11650) or PSHA_RS11650. KEGG_RID:R02003
PROTEIN_CLASS:2.5.1.10
- 7 Isopentenyldiphosphate + trans,trans,cis-Geranylgeranyl diphosphate -> 7 PPi + Bactoprenyl diphosphate in the cytosol. di-trans,poly-cis-Decaprenyl-diphosphate:isopentenyl-diphosphate (EC 2.5.1.31), encoded by PSHA_RS10040. KEGG_RID:R06447
PROTEIN_CLASS:2.5.1.31
- Isopentenyldiphosphate + DMAPP -> PPi + Geranyldiphosphate in the cytosol. Dimethylallyl-diphosphate:isopentenyl-diphosphate (EC 2.5.1.1), encoded by (PSHA_RS13075 and PSHA_RS11650) or PSHA_RS11650. KEGG_RID:R01658
PROTEIN_CLASS:2.5.1.10
- NADH + H+ + 1-Hydroxy-2-methyl-2-butenyl 4-diphosphate <-> H2O + NAD + DMAPP in the cytosol. 1-hydroxy-2-methyl-2-(E)-butenyl 4-diphosphate reductase (dmpp) (EC 1.17.1.2), encoded by PSHA_RS04495. KEGG_RID:R08210
- H2O + NADP + DMAPP <-> NADPH + H+ + 1-Hydroxy-2-methyl-2-butenyl 4-diphosphate in the cytosol. dimethyallyl diphosphate:NADP+ oxidoreductase (EC 1.17.1.2), encoded by PSHA_RS04495. KEGG_RID:R07219
PROTEIN_CLASS:1.17.1.2
- NADPH + H+ + 1-Hydroxy-2-methyl-2-butenyl 4-diphosphate -> H2O + NADP + Isopentenyldiphosphate in the cytosol. isopentenyl-diphosphate:NAD(P)+ oxidoreductase (EC 1.17.1.2), encoded by PSHA_RS04495. KEGG_RID:R05884
PROTEIN_CLASS:1.17.1.2

Subsystem: Terpenoid backbone biosynthesis